Glyoxylate and dicarboxylate metabolism in Erysipelotrichaceae nov ERR1022417
Subsystem of AGORA2 Erysipelotrichaceae nov ERR1022417, a genome-scale metabolic model of Erysipelotrichaceae nov ERR1022417, version 2.01. It holds 4 reactions and 3 genes.

- glyoxylate + H2O + NAD+ => 2 H+ + NADH + oxalate(2-) in the cytosol. Glyoxylate Oxidase, encoded by ERR1022417.contigs.RAST.CDS.1299.
- 2-phosphonatoglycolate(3-) + H2O => glycolate + phosphate in the cytosol. Phosphoglycolate Phosphatase (EC 3.1.3.18), encoded by ERR1022417.contigs.RAST.CDS.978.
- 2-Hydroxy-3-oxopropanoate + H+ + NADH => D-glycerate + NAD+ in the cytosol. tartronate semialdehyde reductase irreversible, encoded by ERR1022417.contigs.RAST.CDS.2504.
- 2-Hydroxy-3-oxopropanoate + H+ + NADPH <=> D-glycerate + NADP+ in the cytosol. tartronate semialdehyde reductase, NADP (EC 1.1.1.60), encoded by ERR1022417.contigs.RAST.CDS.2504.